Achromobacter xylosoxidans PCF1_G1418 (cristalzucsd/Achromobacter_xylosoxidans): Glycerophospholipid metabolism
Organism: Achromobacter xylosoxidans
159 reactions and 32 genes.
The model file names no subsystems; reactions are grouped by the subsystem or pathway that their identifiers have in BiGG, VMH, KEGG or MetaCyc, so a group may be only a fragment of its pathway.

reaction | equation | compartment | EC | gene rule | PMID
Glycerophosphodiester phosphodiesterase (Glycerophosphocholine) | Sn-Glycero-3-phosphocholine + H2O → H+ + Glycerol 3-phosphate + Choline | cytoplasm | 3.1.4.46, 3.1.4.2 | fig|222.450.peg.4405 | -
Phosphatidylglycerol synthase (n-C18:0) | Glycerol 3-phosphate + CDP-1,2-dioctadecanoylglycerol → H+ + CMP + Phosphatidylglycerophosphate (dioctadecanoyl, n-C18:0) | cytoplasm | 2.7.8.5 | fig|222.450.peg.3111 | -
Phosphatidylglycerol phosphate phosphatase (n-C18:0) | H2O + Phosphatidylglycerophosphate (dioctadecanoyl, n-C18:0) → Phosphate + Phosphatidylglycerol (dioctadecanoyl, n-C18:0) | cytoplasm | 3.1.3.27 | fig|222.450.peg.2477 | -
Glycerol-3-phosphate acyltransferase (C14:1) | Glycerol 3-phosphate + Cis-tetradec-7-enoyl-[acyl-carrier protein] (n-C14:1) → 1-tetradec-7-enoyl-sn-glycerol 3-phosphate + Acyl carrier protein | cytoplasm | 2.3.1.15 | fig|222.450.peg.384 | -
1-tetradec-7-enoyl-sn-glycerol 3-phosphate O-acyltransferase (n-C14:1) | Cis-tetradec-7-enoyl-[acyl-carrier protein] (n-C14:1) + 1-tetradec-7-enoyl-sn-glycerol 3-phosphate → 1,2-ditetradec-7-enoyl-sn-glycerol 3-phosphate + Acyl carrier protein | cytoplasm | 2.3.1.51 | fig|222.450.peg.1113 or fig|222.450.peg.805 | -
CDP-diacylglycerol synthetase (n-C14:1) | H+ + 1,2-ditetradec-7-enoyl-sn-glycerol 3-phosphate + CTP → CDP-1,2-ditetradec-7-enoylglycerol + Diphosphate | cytoplasm | 2.7.7.41 | fig|222.450.peg.4985 | -
Phosphatidylglycerol synthase (n-C14:1) | Glycerol 3-phosphate + CDP-1,2-ditetradec-7-enoylglycerol → Phosphatidylglycerophosphate (ditetradec-7-enoyl, n-C14:1) + H+ + CMP | cytoplasm | - | fig|222.450.peg.1869 | -
Phosphatidylglycerol phosphate phosphatase (n-C14:1) | Phosphatidylglycerophosphate (ditetradec-7-enoyl, n-C14:1) + H2O → Phosphate + Phosphatidylglycerol (ditetradec-7-enoyl, n-C14:1) | cytoplasm | - | fig|222.450.peg.2477 | -
Phosphatidylserine syntase (n-C14:1) | L-Serine + CDP-1,2-ditetradec-7-enoylglycerol → H+ + CMP + Phosphatidylserine (ditetradec-7-enoyl, n-C14:1) | cytoplasm | - | fig|222.450.peg.560 | -
Phosphatidylserine decarboxylase (n-C14:1) | H+ + Phosphatidylserine (ditetradec-7-enoyl, n-C14:1) → Phosphatidylethanolamine (ditetradec-7-enoyl, n-C14:1) + CO2 | cytoplasm | - | fig|222.450.peg.4540 | -
Glycerol-3-phosphate acyltransferase (C18:1) | Glycerol 3-phosphate + Cis-octadec-11-enoyl-[acyl-carrier protein] (n-C18:1) → 1-octadec-11-enoyl-sn-glycerol 3-phosphate + Acyl carrier protein | cytoplasm | 2.3.1.15 | fig|222.450.peg.384 | -
1-octadec-7-enoyl-sn-glycerol 3-phosphate O-acyltransferase (n-C18:1) | 1-octadec-11-enoyl-sn-glycerol 3-phosphate + Cis-octadec-11-enoyl-[acyl-carrier protein] (n-C18:1) → 1,2-dioctadec-11-enoyl-sn-glycerol 3-phosphate + Acyl carrier protein | cytoplasm | 2.3.1.51 | fig|222.450.peg.1113 or fig|222.450.peg.805 | -
CDP-diacylglycerol synthetase (n-C18:1) | H+ + 1,2-dioctadec-11-enoyl-sn-glycerol 3-phosphate + CTP → Diphosphate + CDP-1,2-dioctadec-11-enoylglycerol | cytoplasm | 2.7.7.41 | fig|222.450.peg.4985 | -
Phosphatidylglycerol synthase (n-C18:1) | Glycerol 3-phosphate + CDP-1,2-dioctadec-11-enoylglycerol → H+ + CMP + Phosphatidylglycerophosphate (dioctadec-11-enoyl, n-C18:1) | cytoplasm | 2.7.8.5 | fig|222.450.peg.3111 | -
Phosphatidylglycerol phosphate phosphatase (n-C18:1) | H2O + Phosphatidylglycerophosphate (dioctadec-11-enoyl, n-C18:1) → Phosphate + Phosphatidylglycerol (dioctadec-11-enoyl, n-C18:1) | cytoplasm | 3.1.3.27 | fig|222.450.peg.2477 | -
Cyclopropane fatty acid synthase (Phosphatidylglycerol, n-C18:0) | 2 S-Adenosyl-L-methionine + Phosphatidylglycerol (dioctadec-11-enoyl, n-C18:1) → 2 H+ + 2 S-Adenosyl-L-homocysteine + Cyclopropane phosphatidylglycerol (dioctadec-11,12-cyclo-anoyl, n-C18:0 cyclo) | cytoplasm | 2.1.1.79 | fig|222.450.peg.3905 or fig|222.450.peg.3057 or fig|222.450.peg.2541 | -
Phosphatidylserine syntase (n-C18:1) | L-Serine + CDP-1,2-dioctadec-11-enoylglycerol → H+ + Phosphatidylserine (dioctadec-11-enoyl, n-C18:1) + CMP | cytoplasm | 2.7.8.8 | fig|222.450.peg.560 | -
Phosphatidylserine decarboxylase (n-C18:1) | H+ + Phosphatidylserine (dioctadec-11-enoyl, n-C18:1) → Phosphatidylethanolamine (dioctadec-11-enoyl, n-C18:1) + CO2 | cytoplasm | 4.1.1.65 | fig|222.450.peg.4540 | -
Cyclopropane fatty acid synthase (Phosphatidylethanolamine, n-C18:0) | 2 S-Adenosyl-L-methionine + Phosphatidylethanolamine (dioctadec-11-enoyl, n-C18:1) → 2 H+ + 2 S-Adenosyl-L-homocysteine + Cyclopropane phosphatidylethanolamine (dioctadec-11,12-cyclo-anoyl, n-C18:0 cyclo) | cytoplasm | 2.1.1.79 | fig|222.450.peg.3905 or fig|222.450.peg.3057 or fig|222.450.peg.2541 | -
Glycerol-3-phosphate acyltransferase (C14:0) | Glycerol 3-phosphate + Myristoyl-ACP (n-C14:0ACP) → 1-tetradecanoyl-sn-glycerol 3-phosphate + Acyl carrier protein | cytoplasm | 2.3.1.15 | fig|222.450.peg.388 | -
1-tetradecanoyl-sn-glycerol 3-phosphate O-acyltransferase (n-C14:0) | 1-tetradecanoyl-sn-glycerol 3-phosphate + Myristoyl-ACP (n-C14:0ACP) → 1,2-ditetradecanoyl-sn-glycerol 3-phosphate + Acyl carrier protein | cytoplasm | 2.3.1.51 | fig|222.450.peg.1113 or fig|222.450.peg.805 | -
CDP-diacylglycerol synthetase (n-C14:0) | H+ + CTP + 1,2-ditetradecanoyl-sn-glycerol 3-phosphate → CDP-1,2-ditetradecanoylglycerol + Diphosphate | cytoplasm | 2.7.7.41 | fig|222.450.peg.4985 | -
Phosphatidylglycerol synthase (n-C14:0) | Glycerol 3-phosphate + CDP-1,2-ditetradecanoylglycerol → H+ + Phosphatidylglycerophosphate (ditetradecanoyl, n-C14:0) + CMP | cytoplasm | - | fig|222.450.peg.3111 | -
Phosphatidylglycerol phosphate phosphatase (n-C14:0) | Phosphatidylglycerophosphate (ditetradecanoyl, n-C14:0) + H2O → Phosphate + Phosphatidylglycerol (ditetradecanoyl, n-C14:0) | cytoplasm | - | fig|222.450.peg.2477 | -
Glycerol-3-phosphate acyltransferase (C16:0) | Glycerol 3-phosphate + Palmitoyl-ACP (n-C16:0ACP) → 1-hexadecanoyl-sn-glycerol 3-phosphate + Acyl carrier protein | cytoplasm | 2.3.1.15 | fig|222.450.peg.384 | -
1-hexadecanoyl-sn-glycerol 3-phosphate O-acyltransferase (n-C16:0) | 1-hexadecanoyl-sn-glycerol 3-phosphate + Palmitoyl-ACP (n-C16:0ACP) → 1,2-dihexadecanoyl-sn-glycerol 3-phosphate + Acyl carrier protein | cytoplasm | 2.3.1.51 | fig|222.450.peg.1113 or fig|222.450.peg.805 | -
CDP-diacylglycerol synthetase (n-C16:0) | 1,2-dihexadecanoyl-sn-glycerol 3-phosphate + H+ + CTP → Diphosphate + CDP-1,2-dihexadecanoylglycerol | cytoplasm | 2.7.7.41 | fig|222.450.peg.4985 | -
Phosphatidylglycerol synthase (n-C16:0) | Glycerol 3-phosphate + CDP-1,2-dihexadecanoylglycerol → H+ + Phosphatidylglycerophosphate (dihexadecanoyl, n-C16:0) + CMP | cytoplasm | 2.7.8.5 | fig|222.450.peg.3111 | -
Phosphatidylglycerol phosphate phosphatase (n-C16:0) | Phosphatidylglycerophosphate (dihexadecanoyl, n-C16:0) + H2O → Phosphate + Phosphatidylglycerol (dihexadecanoyl, n-C16:0) | cytoplasm | 3.1.3.27 | fig|222.450.peg.2477 | -
Phosphatidylserine syntase (n-C16:0) | L-Serine + CDP-1,2-dihexadecanoylglycerol → H+ + Phosphatidylserine (dihexadecanoyl, n-C16:0) + CMP | cytoplasm | 2.7.8.8 | fig|222.450.peg.560 | -
Phosphatidylserine decarboxylase (n-C16:0) | H+ + Phosphatidylserine (dihexadecanoyl, n-C16:0) → Phosphatidylethanolamine (dihexadecanoyl, n-C16:0) + CO2 | cytoplasm | 4.1.1.65 | fig|222.450.peg.4540 | -
Glycerol-3-phosphate acyltransferase (C16:1) | Glycerol 3-phosphate + Cis-hexadec-9-enoyl-[acyl-carrier protein] (n-C16:1) → 1-hexadec-9-enoyl-sn-glycerol 3-phosphate + Acyl carrier protein | cytoplasm | 2.3.1.15 | fig|222.450.peg.384 | -
1-hexadec-7-enoyl-sn-glycerol 3-phosphate O-acyltransferase (n-C16:1) | Cis-hexadec-9-enoyl-[acyl-carrier protein] (n-C16:1) + 1-hexadec-9-enoyl-sn-glycerol 3-phosphate → 1,2-dihexadec-9-enoyl-sn-glycerol 3-phosphate + Acyl carrier protein | cytoplasm | 2.3.1.51 | fig|222.450.peg.1113 or fig|222.450.peg.805 | -
CDP-diacylglycerol synthetase (n-C16:1) | H+ + CTP + 1,2-dihexadec-9-enoyl-sn-glycerol 3-phosphate → CDP-1,2-dihexadec-9-enoylglycerol + Diphosphate | cytoplasm | 2.7.7.41 | fig|222.450.peg.4985 | -
Phosphatidylserine syntase (n-C16:1) | CDP-1,2-dihexadec-9-enoylglycerol + L-Serine → H+ + Phosphatidylserine (dihexadec-9-enoyl, n-C16:1) + CMP | cytoplasm | 2.7.8.8 | fig|222.450.peg.560 | -
Phosphatidylserine decarboxylase (n-C16:1) | H+ + Phosphatidylserine (dihexadec-9-enoyl, n-C16:1) → Phosphatidylethanolamine (dihexadec-9enoyl, n-C16:1) + CO2 | cytoplasm | 4.1.1.65 | fig|222.450.peg.4540 | -
Cyclopropane fatty acid synthase (Phosphatidylethanolamine, n-C16:0) | 2 S-Adenosyl-L-methionine + Phosphatidylethanolamine (dihexadec-9enoyl, n-C16:1) → 2 H+ + Cyclopropane phosphatidylethanolamine (dihexadec-9,10-cyclo-anoyl, n-C16:0 cyclo) + 2 S-Adenosyl-L-homocysteine | cytoplasm | 2.1.1.79 | fig|222.450.peg.3905 or fig|222.450.peg.3057 or fig|222.450.peg.2541 | -
Phosphatidylglycerol synthase (n-C16:1) | CDP-1,2-dihexadec-9-enoylglycerol + Glycerol 3-phosphate → H+ + Phosphatidylglycerophosphate (dihexadec-9-enoyl, n-C16:1) + CMP | cytoplasm | 2.7.8.5 | fig|222.450.peg.3111 | -
Phosphatidylglycerol phosphate phosphatase (n-C16:1) | Phosphatidylglycerophosphate (dihexadec-9-enoyl, n-C16:1) + H2O → Phosphatidylglycerol (dihexadec-9-enoyl, n-C16:1) + Phosphate | cytoplasm | 3.1.3.27 | fig|222.450.peg.2477 | -
Cyclopropane fatty acid synthase (Phosphatidylglycerol, n-C16:0) | Phosphatidylglycerol (dihexadec-9-enoyl, n-C16:1) + 2 S-Adenosyl-L-methionine → 2 H+ + 2 S-Adenosyl-L-homocysteine + Cyclopropane phosphatidylglycerol (dihexadec-9,10-cyclo-anoyl, n-C16:0 cyclo) | cytoplasm | 2.1.1.79 | fig|222.450.peg.3905 or fig|222.450.peg.3057 or fig|222.450.peg.2541 | -
Glycerol-3-phosphate acyltransferase (C12:0) | Glycerol 3-phosphate + Dodecanoyl-ACP (n-C12:0ACP) → 1-dodecanoyl-sn-glycerol 3-phosphate + Acyl carrier protein | cytoplasm | 2.3.1.15 | fig|222.450.peg.384 | -
1-tetradecanoyl-sn-glycerol 3-phosphate O-acyltransferase (n-C12:0) | Dodecanoyl-ACP (n-C12:0ACP) + 1-dodecanoyl-sn-glycerol 3-phosphate → 1,2-didodecanoyl-sn-glycerol 3-phosphate + Acyl carrier protein | cytoplasm | 2.3.1.51 | fig|222.450.peg.1113 or fig|222.450.peg.805 | -
CDP-diacylglycerol synthetase (n-C12:0) | H+ + CTP + 1,2-didodecanoyl-sn-glycerol 3-phosphate → CDP-1,2-didodecanoylglycerol + Diphosphate | cytoplasm | 2.7.7.41 | fig|222.450.peg.4985 | -
Phosphatidylglycerol synthase (n-C12:0) | CDP-1,2-didodecanoylglycerol + Glycerol 3-phosphate → H+ + CMP + Phosphatidylglycerophosphate (didodecanoyl, n-C12:0) | cytoplasm | 2.7.8.5 | fig|222.450.peg.3111 | -
Phosphatidylglycerol phosphate phosphatase (n-C14:0) | H2O + Phosphatidylglycerophosphate (didodecanoyl, n-C12:0) → Phosphate + Phosphatidylglycerol (didodecanoyl, n-C12:0) | cytoplasm | 3.1.3.27 | fig|222.450.peg.2477 | -
Phosphatidylserine syntase (n-C12:0) | CDP-1,2-didodecanoylglycerol + L-Serine → H+ + Phosphatidylserine (didodecanoyl, n-C12:0) + CMP | cytoplasm | 2.7.8.8 | fig|222.450.peg.560 | -
Phosphatidylserine decarboxylase (n-C12:0) | H+ + Phosphatidylserine (didodecanoyl, n-C12:0) → Phosphatidylethanolamine (didodecanoyl, n-C12:0) + CO2 | cytoplasm | 4.1.1.65 | fig|222.450.peg.4540 | -
Acyl-phosphate:glycerol-3-phosphate acyltransferase (C12:0) | Glycerol 3-phosphate + Dodecanoly-phosphate (n-C12:0) → H+ + Phosphate + 1-dodecanoyl-sn-glycerol 3-phosphate | cytoplasm | - | fig|222.450.peg.4391 | -
Acyl-phosphate:glycerol-3-phosphate acyltransferase (C18:0) | Glycerol 3-phosphate + Octadecanoyl-phosphate (n-C18:0) → H+ + Phosphate + 1-octadecanoyl-sn-glycerol 3-phosphate | cytoplasm | - | fig|222.450.peg.4391 | -
1-octadecanoyl-sn-glycerol 3-phosphate O-acyltransferase (n-C18:0) | Octadecanoyl-ACP (n-C18:0ACP) + 1-octadecanoyl-sn-glycerol 3-phosphate → 1,2-dioctadecanoyl-sn-glycerol 3-phosphate + Acyl carrier protein | cytoplasm | 2.3.1.51 | fig|222.450.peg.1113 or fig|222.450.peg.805 | -
CDP-diacylglycerol synthetase (n-C18:0) | H+ + CTP + 1,2-dioctadecanoyl-sn-glycerol 3-phosphate → CDP-1,2-dioctadecanoylglycerol + Diphosphate | cytoplasm | 2.7.7.41 | fig|222.450.peg.4985 | -
Phosphatidylserine syntase (n-C18:0) | L-Serine + CDP-1,2-dioctadecanoylglycerol → H+ + Phosphatidylserine (dioctadecanoyl, n-C18:0) + CMP | cytoplasm | 2.7.8.8 | fig|222.450.peg.560 | -
Phosphatidylserine decarboxylase (n-C18:0) | H+ + Phosphatidylserine (dioctadecanoyl, n-C18:0) → Phosphatidylethanolamine (dioctadecanoyl, n-C18:0) + CO2 | cytoplasm | 4.1.1.65 | fig|222.450.peg.4540 | -
Acyl-phosphate:glycerol-3-phosphate acyltransferase (C16:1) | Glycerol 3-phosphate + Hexadecanoyl-phosphate (n-C16:1) → H+ + Phosphate + 1-hexadec-9-enoyl-sn-glycerol 3-phosphate | cytoplasm | - | fig|222.450.peg.4391 | -
Acyl-phosphate:glycerol-3-phosphate acyltransferase (C16:0) | Glycerol 3-phosphate + Hexadecanoyl-phosphate (n-C16:0) → H+ + 1-hexadecanoyl-sn-glycerol 3-phosphate + Phosphate | cytoplasm | - | fig|222.450.peg.4391 | -
Acyl-phosphate:glycerol-3-phosphate acyltransferase (C18:1) | Glycerol 3-phosphate + Octadecanoyl-phosphate (n-C18:1) → 1-octadec-11-enoyl-sn-glycerol 3-phosphate + H+ + Phosphate | cytoplasm | - | fig|222.450.peg.4391 | -
Acyl-phosphate:glycerol-3-phosphate acyltransferase (C14:1) | Glycerol 3-phosphate + Tetradecanoyl-phosphate (n-C14:1) → H+ + Phosphate + 1-tetradec-7-enoyl-sn-glycerol 3-phosphate | cytoplasm | - | fig|222.450.peg.4391 | -
Acyl-phosphate:glycerol-3-phosphate acyltransferase (C14:0) | Glycerol 3-phosphate + Tetradecanoyl-phosphate (n-C14:0) → H+ + Phosphate + 1-tetradecanoyl-sn-glycerol 3-phosphate | cytoplasm | - | fig|222.450.peg.4391 | -
Glycerol-3-phosphate acyltransferase (C18:0) | Glycerol 3-phosphate + Octadecanoyl-ACP (n-C18:0ACP) → 1-octadecanoyl-sn-glycerol 3-phosphate + Acyl carrier protein | cytoplasm | 2.3.1.15 | fig|222.450.peg.4391 | -
Glycerophosphodiester phosphodiesterase (Glycerophosphoinositol) | H2O + Sn-Glycero-3-phospho-1-inositol → H+ + Glycerol 3-phosphate + Myo-Inositol | cytoplasm | 3.1.4.44 | fig|222.450.peg.4405 | -
Glycerophosphodiester phosphodiesterase (Glycerophosphocholine) | H2O + Sn-Glycero-3-phosphocholine → H+ + Choline + Glycerol 3-phosphate | periplasm | 3.1.4.46, 3.1.4.2 | fig|222.450.peg.4405 | -
Glycerophosphodiester phosphodiesterase (Glycerophosphoserine) | H2O + Glycerophosphoserine → H+ + L-Serine + Glycerol 3-phosphate | periplasm | 3.1.4.46 | fig|222.450.peg.4405 | -
Glycerophosphodiester phosphodiesterase (Glycerophosphoglycerol) | Glycerophosphoglycerol + H2O → H+ + Glycerol 3-phosphate + Glycerol | cytoplasm | 3.1.4.46 | fig|222.450.peg.4405 | -
Lysophospholipase L2 (2-acylglycerophosphoethanolamine, n-C18:0) | H2O + 2-Acyl-sn-glycero-3-phosphoethanolamine (n-C18:0) → H+ + Octadecanoate (n-C18:0) + Sn-Glycero-3-phosphoethanolamine | cytoplasm | 3.1.1.5 | fig|222.450.peg.1254 | -
Glycerophosphodiester phosphodiesterase (Glycerophosphoethanolamine) | Sn-Glycero-3-phosphoethanolamine + H2O → H+ + Glycerol 3-phosphate + Ethanolamine | cytoplasm | 3.1.4.46, 3.1.4.2 | fig|222.450.peg.4405 | -
2-acyl-glycerophospho-glycerol acyltransferase (n-C18:0) | Octadecanoate (n-C18:0) + 2-Acyl-sn-glycero-3-phosphoglycerol (n-C18:0) + ATP → Diphosphate + Phosphatidylglycerol (dioctadecanoyl, n-C18:0) + AMP | cytoplasm | - | fig|222.450.peg.1133 | -
2-acyl-glycerophospho-ethanolamine acyltransferase (n-C18:0) | Octadecanoate (n-C18:0) + ATP + 2-Acyl-sn-glycero-3-phosphoethanolamine (n-C18:0) → Diphosphate + Phosphatidylethanolamine (dioctadecanoyl, n-C18:0) + AMP | cytoplasm | 2.3.1.40 | fig|222.450.peg.854 or fig|222.450.peg.3346 or fig|222.450.peg.3081 or fig|222.450.peg.4158 or fig|222.450.peg.2906 or fig|222.450.peg.1133 | -
Apolipoprotein N-acyltransferase (phosphatidylethanolamine, periplasm) | Applipoprotein + Phosphatidylethanolamine (dihexadecanoyl, n-C16:0) → Lipoprotein + 2-Acyl-sn-glycero-3-phosphoethanolamine (n-C16:0) | periplasm | - | fig|222.450.peg.2796 | -
Phosphatidylglycerol phosphate phosphatase (periplasm, n-C14:0) | H2O + Phosphatidylglycerophosphate (ditetradecanoyl, n-C14:0) → Phosphatidylglycerol (ditetradecanoyl, n-C14:0) + Phosphate | periplasm | - | fig|222.450.peg.2477 | -
Cardiolipin synthase (periplasmic, n-C14:0) | 2 Phosphatidylglycerol (ditetradecanoyl, n-C14:0) ⇌ Cardiolipin (tetratetradecanoyl, n-C14:0) + Glycerol | periplasm | - | fig|222.450.peg.4695 or fig|222.450.peg.1871 or fig|222.450.peg.3201 | -
Cardiolipin synthase (periplasmic, n-C18:1) | 2 Phosphatidylglycerol (dioctadec-11-enoyl, n-C18:1) ⇌ Glycerol + Cardiolipin (tetraoctadec-11-enoyl, n-C18:1) | periplasm | - | fig|222.450.peg.4695 or fig|222.450.peg.3201 | -
Cardiolipin synthase (periplasmic, n-C14:1) | 2 Phosphatidylglycerol (ditetradec-7-enoyl, n-C14:1) ⇌ Cardiolipin (tetratetradec-7-enoyl, n-C14:1) + Glycerol | periplasm | - | fig|222.450.peg.4695 or fig|222.450.peg.1871 or fig|222.450.peg.3201 | -
Cardiolipin synthase (periplasmic, n-C16:1) | 2 Phosphatidylglycerol (dihexadec-9-enoyl, n-C16:1) ⇌ Glycerol + Cardiolipin (tetrahexadec-9-enoyl, n-C16:1) | periplasm | - | - | -
Cardiolipin hydrolase (periplasm, n-C16:1) | H2O + Cardiolipin (tetrahexadec-9-enoyl, n-C16:1) → H+ + 1,2-dihexadec-9-enoyl-sn-glycerol 3-phosphate + Phosphatidylglycerol (dihexadec-9-enoyl, n-C16:1) | periplasm | - | - | -
Cardiolipin synthase (periplasmic, n-C16:0) | 2 Phosphatidylglycerol (dihexadecanoyl, n-C16:0) ⇌ Glycerol + Cardiolipin (tetrahexadecanoyl, n-C16:0) | periplasm | - | fig|222.450.peg.4695 | -
Cardiolipin synthase (periplasmic, n-C12:0) | 2 Phosphatidylglycerol (didodecanoyl, n-C12:0) ⇌ Cardiolipin (tetradodecanoyl, n-C12:0) + Glycerol | periplasm | - | fig|222.450.peg.4695 | -
Cardiolipin synthase (periplasmic, n-C18:0) | 2 Phosphatidylglycerol (dioctadecanoyl, n-C18:0) ⇌ Glycerol + Cardiolipin (tetraoctadecanoyl, n-C18:0) | periplasm | - | fig|222.450.peg.4695 | -
Phosphatidylglycerol phosphate phosphatase (periplasm, n-C14:1) | H2O + Phosphatidylglycerophosphate (ditetradec-7-enoyl, n-C14:1) → Phosphatidylglycerol (ditetradec-7-enoyl, n-C14:1) + Phosphate | periplasm | - | fig|222.450.peg.2477 | -
Phospholipase A2 (phosphatidylglycerol, n-C14:1) (periplasm) | H2O + Phosphatidylglycerol (ditetradec-7-enoyl, n-C14:1) → H+ + Tetradecenoate (n-C14:1) + 1-Acyl-sn-glycero-3-phosphoglycerol (n-C14:1) | periplasm | - | fig|222.450.peg.3145 | -
Lysophospholipase L1 (2-acylglycerophosphoglycerol, n-C14:1) (periplasm) | H2O + 1-Acyl-sn-glycero-3-phosphoglycerol (n-C14:1) → H+ + Tetradecenoate (n-C14:1) + Glycerophosphoglycerol | periplasm | - | fig|222.450.peg.4408 | -
Glycerophosphodiester phosphodiesterase (Glycerophosphoglycerol) | H2O + Glycerophosphoglycerol → H+ + Glycerol + Glycerol 3-phosphate | periplasm | 3.1.4.46 | fig|222.450.peg.4405 | -
Phosphatidylglycerol phosphate phosphatase (periplasm, n-C16:0) | H2O + Phosphatidylglycerophosphate (dihexadecanoyl, n-C16:0) → Phosphatidylglycerol (dihexadecanoyl, n-C16:0) + Phosphate | periplasm | 3.1.3.27 | fig|222.450.peg.2477 | -
Phosphatidylglycerol phosphate phosphatase (periplasm, n-C18:0) | H2O + Phosphatidylglycerophosphate (dioctadecanoyl, n-C18:0) → Phosphatidylglycerol (dioctadecanoyl, n-C18:0) + Phosphate | periplasm | 3.1.3.27 | fig|222.450.peg.2477 | -
Lysophospholipase L2 (2-acylglycerophosphotidate, n-C14:1) | 2-tetradec-7-enoyl-sn-glycerol 3-phosphate + H2O → 2 H+ + Glycerol 3-phosphate + Tetradecenoate (n-C14:1) | cytoplasm | 3.1.1.5 | fig|222.450.peg.1254 | -
2-acyl-glycerophospho-ethanolamine acyltransferase (n-C14:1) | ATP + Tetradecenoate (n-C14:1) + 2-Acyl-sn-glycero-3-phosphoethanolamine (n-C14:1) → Phosphatidylethanolamine (ditetradec-7-enoyl, n-C14:1) + Diphosphate + AMP | cytoplasm | - | fig|222.450.peg.1133 | -
2-acyl-glycerophospho-glycerol acyltransferase (n-C14:1) | ATP + 2-Acyl-sn-glycero-3-phosphoglycerol (n-C14:1) + Tetradecenoate (n-C14:1) → Diphosphate + Phosphatidylglycerol (ditetradec-7-enoyl, n-C14:1) + AMP | cytoplasm | - | fig|222.450.peg.854 or fig|222.450.peg.3346 or fig|222.450.peg.3081 or fig|222.450.peg.4158 or fig|222.450.peg.2906 or fig|222.450.peg.1133 | -
Glycerophosphodiester phosphodiesterase (Glycerophosphoserine) | Glycerophosphoserine + H2O → H+ + Glycerol 3-phosphate + L-Serine | cytoplasm | 3.1.4.46 | fig|222.450.peg.4405 | -
Aldose reductase (acetol) | H+ + NADH + Acetol cytosol → NAD+ + (R)-Propane-1,2-diol | cytoplasm | - | fig|222.450.peg.3433 | -
Diacylglycerol kinase (n-C12:0) | ATP + 1,2-Diacyl-sn-glycerol (didodecanoyl, n-C12:0) → H+ + ADP + 1,2-didodecanoyl-sn-glycerol 3-phosphate | cytoplasm | - | fig|222.450.peg.473 | -
Phosphatidylserine decarboxylase (n-C14:0) | H+ + Phosphatidylserine (ditetradecanoyl, n-C14:0) → Phosphatidylethanolamine (ditetradecanoyl, n-C14:0) + CO2 | cytoplasm | - | fig|222.450.peg.4540 | -
Lysophospholipase L1 (2-acylglycerophosphotidate, n-C14:1) (periplasm) | H2O + 1-tetradec-7-enoyl-sn-glycerol 3-phosphate → H+ + Tetradecenoate (n-C14:1) + Glycerol 3-phosphate | periplasm | 3.1.1.5 | fig|222.450.peg.1254 | -
Lysophospholipase L1 (2-acylglycerophosphotidate, n-C18:0) (periplasm) | 1-octadecanoyl-sn-glycerol 3-phosphate + H2O → H+ + Octadecanoate (n-C18:0) + Glycerol 3-phosphate | periplasm | 3.1.1.5 | fig|222.450.peg.1254 | -
Phosphatidylglycerol phosphate phosphatase (periplasm, n-C14:0) | H2O + Phosphatidylglycerophosphate (didodecanoyl, n-C12:0) → Phosphatidylglycerol (didodecanoyl, n-C12:0) + Phosphate | periplasm | 3.1.3.27 | fig|222.450.peg.2477 | -
Phosphatidylglycerol phosphate phosphatase (periplasm, n-C18:1) | H2O + Phosphatidylglycerophosphate (dioctadec-11-enoyl, n-C18:1) → Phosphatidylglycerol (dioctadec-11-enoyl, n-C18:1) + Phosphate | periplasm | 3.1.3.27 | fig|222.450.peg.2477 | -
Lysophospholipase L2 (2-acylglycerophosphoethanolamine, n-C16:0) | 2-Acyl-sn-glycero-3-phosphoethanolamine (n-C16:0) + H2O → H+ + Sn-Glycero-3-phosphoethanolamine + Hexadecanoate (n-C16:0) | cytoplasm | 3.1.1.5 | fig|222.450.peg.1254 | -
2-acyl-glycerophospho-ethanolamine acyltransferase (n-C16:0) | ATP + 2-Acyl-sn-glycero-3-phosphoethanolamine (n-C16:0) + Hexadecanoate (n-C16:0) → Diphosphate + Phosphatidylethanolamine (dihexadecanoyl, n-C16:0) + AMP | cytoplasm | 2.3.1.40 | fig|222.450.peg.854 or fig|222.450.peg.3346 or fig|222.450.peg.3081 or fig|222.450.peg.4158 or fig|222.450.peg.2906 or fig|222.450.peg.1133 | -
2-acyl-glycerophospho-glycerol acyltransferase (n-C16:0) | ATP + 2-Acyl-sn-glycero-3-phosphoglycerol (n-C16:0) + Hexadecanoate (n-C16:0) → Diphosphate + Phosphatidylglycerol (dihexadecanoyl, n-C16:0) + AMP | cytoplasm | - | fig|222.450.peg.1133 | -
Diacylglycerol kinase (n-C14:0) | ATP + 1,2-Diacyl-sn-glycerol (ditetradecanoyl, n-C14:0) → H+ + ADP + 1,2-ditetradecanoyl-sn-glycerol 3-phosphate | cytoplasm | - | fig|222.450.peg.2481 | -
Diacylglycerol kinase (n-C16:0) | ATP + 1,2-Diacyl-sn-glycerol (dihexadecanoyl, n-C16:0) → 1,2-dihexadecanoyl-sn-glycerol 3-phosphate + H+ + ADP | cytoplasm | 2.7.1.107 | fig|222.450.peg.2481 | -
Diacylglycerol kinase (n-C14:1) | ATP + 1,2-Diacyl-sn-glycerol (ditetradec-7-enoyl, n-C14:1) → H+ + 1,2-ditetradec-7-enoyl-sn-glycerol 3-phosphate + ADP | cytoplasm | - | fig|222.450.peg.2481 | -
Diacylglycerol kinase (n-C16:1) | ATP + 1,2-Diacyl-sn-glycerol (dihexadec-9-enoyl, n-C16:1) → H+ + ADP + 1,2-dihexadec-9-enoyl-sn-glycerol 3-phosphate | cytoplasm | - | fig|222.450.peg.2481 | -
Phosphatidylglycerol phosphate phosphatase (periplasm, n-C16:1) | H2O + Phosphatidylglycerophosphate (dihexadec-9-enoyl, n-C16:1) → Phosphatidylglycerol (dihexadec-9-enoyl, n-C16:1) + Phosphate | periplasm | 3.1.3.27 | fig|222.450.peg.2477 | -
Diacylglycerol kinase (n-C18:0) | ATP + 1,2-Diacyl-sn-glycerol (dioctadecanoyl, n-C18:0) → H+ + ADP + 1,2-dioctadecanoyl-sn-glycerol 3-phosphate | cytoplasm | - | fig|222.450.peg.2481 | -
Diacylglycerol kinase (n-C18:1) | ATP + 1,2-Diacyl-sn-glycerol (dioctadec-11-enoyl, n-C18:1) → H+ + 1,2-dioctadec-11-enoyl-sn-glycerol 3-phosphate + ADP | cytoplasm | - | fig|222.450.peg.2481 | -
Lysophospholipase L1 (2-acylglycerophosphotidate, n-C12:0) (periplasm) | 1-dodecanoyl-sn-glycerol 3-phosphate + H2O → H+ + Dodecanoate (n-C12:0) + Glycerol 3-phosphate | periplasm | 3.1.1.5 | fig|222.450.peg.1254 | -
Lysophospholipase L1 (2-acylglycerophosphotidate, n-C14:0) (periplasm) | H2O + 1-tetradecanoyl-sn-glycerol 3-phosphate → H+ + Tetradecanoate (n-C14:0) + Glycerol 3-phosphate | periplasm | 3.1.1.5 | fig|222.450.peg.1254 | -
Lysophospholipase L2 (2-acylglycerophosphotidate, n-C12:0) | 2-dodecanoyl-sn-glycerol 3-phosphate + H2O → 2 H+ + Glycerol 3-phosphate + Dodecanoate (n-C12:0) | cytoplasm | 3.1.1.5 | fig|222.450.peg.1254 | -
2-acyl-glycerophospho-ethanolamine acyltransferase (n-C12:0) | 2-Acyl-sn-glycero-3-phosphoethanolamine (n-C12:0) + ATP + Dodecanoate (n-C12:0) → Phosphatidylethanolamine (didodecanoyl, n-C12:0) + Diphosphate + AMP | cytoplasm | - | fig|222.450.peg.854 or fig|222.450.peg.3346 or fig|222.450.peg.3081 or fig|222.450.peg.4158 or fig|222.450.peg.2906 or fig|222.450.peg.1133 | -
2-acyl-glycerophospho-glycerol acyltransferase (n-C12:0) | 2-Acyl-sn-glycero-3-phosphoglycerol (n-C12:0) + ATP + Dodecanoate (n-C12:0) → Phosphatidylglycerol (didodecanoyl, n-C12:0) + Diphosphate + AMP | cytoplasm | - | fig|222.450.peg.854 or fig|222.450.peg.3346 or fig|222.450.peg.3081 or fig|222.450.peg.4158 or fig|222.450.peg.2906 or fig|222.450.peg.1133 | -
Lysophospholipase L1 (2-acylglycerophosphotidate, n-C16:1) (periplasm) | H2O + 1-hexadec-9-enoyl-sn-glycerol 3-phosphate → H+ + Glycerol 3-phosphate + Hexadecenoate (n-C16:1) | periplasm | - | fig|222.450.peg.1254 | -
Lysophospholipase L1 (2-acylglycerophosphotidate, n-C16:0) (periplasm) | H2O + 1-hexadecanoyl-sn-glycerol 3-phosphate → Hexadecanoate (n-C16:0) + H+ + Glycerol 3-phosphate | periplasm | 3.1.1.5 | fig|222.450.peg.1254 | -
Lysophospholipase L2 (2-acylglycerophosphotidate, n-C14:0) | 2-tetradecanoyl-sn-glycerol 3-phosphate + H2O → 2 H+ + Glycerol 3-phosphate + Tetradecanoate (n-C14:0) | cytoplasm | 3.1.1.5 | fig|222.450.peg.1254 | -
2-acyl-glycerophospho-ethanolamine acyltransferase (n-C14:0) | 2-Acyl-sn-glycero-3-phosphoethanolamine (n-C14:0) + ATP + Tetradecanoate (n-C14:0) → Diphosphate + Phosphatidylethanolamine (ditetradecanoyl, n-C14:0) + AMP | cytoplasm | - | fig|222.450.peg.854 or fig|222.450.peg.3346 or fig|222.450.peg.3081 or fig|222.450.peg.4158 or fig|222.450.peg.2906 or fig|222.450.peg.1133 | -
2-acyl-glycerophospho-glycerol acyltransferase (n-C14:0) | ATP + Tetradecanoate (n-C14:0) + 2-Acyl-sn-glycero-3-phosphoglycerol (n-C14:0) → Diphosphate + AMP + Phosphatidylglycerol (ditetradecanoyl, n-C14:0) | cytoplasm | - | fig|222.450.peg.854 or fig|222.450.peg.3346 or fig|222.450.peg.3081 or fig|222.450.peg.4158 or fig|222.450.peg.2906 or fig|222.450.peg.1133 | -
Lysophospholipase L2 (2-acylglycerophosphotidate, n-C16:0) | 2-hexadecanoyl-sn-glycerol 3-phosphate + H2O → 2 H+ + Glycerol 3-phosphate + Hexadecanoate (n-C16:0) | cytoplasm | 3.1.1.5 | fig|222.450.peg.1254 | -
Lysophospholipase L2 (2-acylglycerophosphotidate, n-C16:1) | H2O + 2-hexadec-9-enoyl-sn-glycerol 3-phosphate → 2 H+ + Hexadecenoate (n-C16:1) + Glycerol 3-phosphate | cytoplasm | - | fig|222.450.peg.1254 | -
2-acyl-glycerophospho-ethanolamine acyltransferase (n-C16:1) | Hexadecenoate (n-C16:1) + ATP + 2-Acyl-sn-glycero-3-phosphoethanolamine (n-C16:1) → Diphosphate + Phosphatidylethanolamine (dihexadec-9enoyl, n-C16:1) + AMP | cytoplasm | - | fig|222.450.peg.1133 | -
2-acyl-glycerophospho-glycerol acyltransferase (n-C16:1) | Hexadecenoate (n-C16:1) + ATP + 2-Acyl-sn-glycero-3-phosphoglycerol (n-C16:1) → Phosphatidylglycerol (dihexadec-9-enoyl, n-C16:1) + Diphosphate + AMP | cytoplasm | - | fig|222.450.peg.854 or fig|222.450.peg.3346 or fig|222.450.peg.3081 or fig|222.450.peg.4158 or fig|222.450.peg.2906 or fig|222.450.peg.1133 | -
Lysophospholipase L2 (2-acylglycerophosphotidate, n-C18:0) | 2-octadecanoyl-sn-glycerol 3-phosphate + H2O → 2 H+ + Glycerol 3-phosphate + Octadecanoate (n-C18:0) | cytoplasm | 3.1.1.5 | fig|222.450.peg.1254 | -
Acyl-(acyl carrier protein):phosphate acyltransferase (C14:0) | H+ + Phosphate + Myristoyl-ACP (n-C14:0ACP) → Tetradecanoyl-phosphate (n-C14:0) + Acyl carrier protein | cytoplasm | - | fig|222.450.peg.384 and fig|222.450.peg.388 | -
Acylphosphatase (C14:0) | Tetradecanoyl-phosphate (n-C14:0) + H2O → 2 H+ + Phosphate + Tetradecanoate (n-C14:0) | cytoplasm | - | fig|222.450.peg.1700 | -
Acyl-(acyl carrier protein):phosphate acyltransferase (C14:1) | H+ + Cis-tetradec-7-enoyl-[acyl-carrier protein] (n-C14:1) + Phosphate → Tetradecanoyl-phosphate (n-C14:1) + Acyl carrier protein | cytoplasm | - | fig|222.450.peg.384 and fig|222.450.peg.388 | -
Acylphosphatase (C14:1) | Tetradecanoyl-phosphate (n-C14:1) + H2O → 2 H+ + Phosphate + Tetradecenoate (n-C14:1) | cytoplasm | - | fig|222.450.peg.1700 | -
Acyl-(acyl carrier protein):phosphate acyltransferase (C16:1) | H+ + Cis-hexadec-9-enoyl-[acyl-carrier protein] (n-C16:1) + Phosphate → Hexadecanoyl-phosphate (n-C16:1) + Acyl carrier protein | cytoplasm | - | fig|222.450.peg.388 | -
Acylphosphatase (C16:1) | Hexadecanoyl-phosphate (n-C16:1) + H2O → 2 H+ + Hexadecenoate (n-C16:1) + Phosphate | cytoplasm | - | fig|222.450.peg.1700 | -
Acyl-(acyl carrier protein):phosphate acyltransferase (C18:0) | H+ + Phosphate + Octadecanoyl-ACP (n-C18:0ACP) → Octadecanoyl-phosphate (n-C18:0) + Acyl carrier protein | cytoplasm | - | fig|222.450.peg.388 | -
Acylphosphatase (C18:0) | H2O + Octadecanoyl-phosphate (n-C18:0) → 2 H+ + Octadecanoate (n-C18:0) + Phosphate | cytoplasm | - | fig|222.450.peg.1700 | -
Acyl-(acyl carrier protein):phosphate acyltransferase (C12:0) | H+ + Phosphate + Dodecanoyl-ACP (n-C12:0ACP) → Dodecanoly-phosphate (n-C12:0) + Acyl carrier protein | cytoplasm | - | fig|222.450.peg.388 and fig|222.450.peg.384 | -
Acylphosphatase (C12:0) | Dodecanoly-phosphate (n-C12:0) + H2O → 2 H+ + Phosphate + Dodecanoate (n-C12:0) | cytoplasm | - | fig|222.450.peg.1700 | -
Acyl-(acyl carrier protein):phosphate acyltransferase (C16:0) | H+ + Phosphate + Palmitoyl-ACP (n-C16:0ACP) → Hexadecanoyl-phosphate (n-C16:0) + Acyl carrier protein | cytoplasm | - | fig|222.450.peg.384 and fig|222.450.peg.388 | -
Acylphosphatase (C16:0) | Hexadecanoyl-phosphate (n-C16:0) + H2O → 2 H+ + Phosphate + Hexadecanoate (n-C16:0) | cytoplasm | - | fig|222.450.peg.1700 | -
Acyl-(acyl carrier protein):phosphate acyltransferase (C18:1) | H+ + Phosphate + Cis-octadec-11-enoyl-[acyl-carrier protein] (n-C18:1) → Octadecanoyl-phosphate (n-C18:1) + Acyl carrier protein | cytoplasm | - | fig|222.450.peg.384 and fig|222.450.peg.388 | -
Acylphosphatase (C18:1) | H2O + Octadecanoyl-phosphate (n-C18:1) → 2 H+ + Octadecenoate (n-C18:1) + Phosphate | cytoplasm | - | fig|222.450.peg.1700 | -
2-acyl-glycerophospho-glycerol acyltransferase (n-C18:1) | Octadecenoate (n-C18:1) + ATP + 2-Acyl-sn-glycero-3-phosphoglycerol (n-C18:1) → Diphosphate + Phosphatidylglycerol (dioctadec-11-enoyl, n-C18:1) + AMP | cytoplasm | - | fig|222.450.peg.1133 | -
2-acyl-glycerophospho-ethanolamine acyltransferase (n-C18:1) | Octadecenoate (n-C18:1) + ATP + 2-Acyl-sn-glycero-3-phosphoethanolamine (n-C18:1) → Phosphatidylethanolamine (dioctadec-11-enoyl, n-C18:1) + Diphosphate + AMP | cytoplasm | - | fig|222.450.peg.854 or fig|222.450.peg.3346 or fig|222.450.peg.3081 or fig|222.450.peg.4158 or fig|222.450.peg.2906 or fig|222.450.peg.1133 | -
Phospholipase A1 (phosphatidate, n-C18:0) (periplasm) | H2O + 1,2-dioctadecanoyl-sn-glycerol 3-phosphate → Octadecanoate (n-C18:0) + 2-octadecanoyl-sn-glycerol 3-phosphate | periplasm | 3.1.1.32 | fig|222.450.peg.3145 | -
Phospholipase A1 (phosphatidate, n-C16:0) (periplasm) | H2O + 1,2-dihexadecanoyl-sn-glycerol 3-phosphate → Hexadecanoate (n-C16:0) + 2-hexadecanoyl-sn-glycerol 3-phosphate | periplasm | 3.1.1.32 | fig|222.450.peg.3145 | -
Phospholipase A1 (phosphatidate, n-C14:1) (periplasm) | H2O + 1,2-ditetradec-7-enoyl-sn-glycerol 3-phosphate → 2-tetradec-7-enoyl-sn-glycerol 3-phosphate + Tetradecenoate (n-C14:1) | periplasm | 3.1.1.32 | fig|222.450.peg.3145 | -
Phospholipase A1 (phosphatidate, n-C14:0) (periplasm) | H2O + 1,2-ditetradecanoyl-sn-glycerol 3-phosphate → 2-tetradecanoyl-sn-glycerol 3-phosphate + Tetradecanoate (n-C14:0) | periplasm | 3.1.1.32 | fig|222.450.peg.3145 | -
Phospholipase A1 (phosphatidate, n-C12:0) (periplasm) | H2O + 1,2-didodecanoyl-sn-glycerol 3-phosphate → Dodecanoate (n-C12:0) + 2-dodecanoyl-sn-glycerol 3-phosphate | periplasm | 3.1.1.32 | fig|222.450.peg.3145 | -
Lysophospholipase L1 (2-acylglycerophosphotidate, n-C18:1) (periplasm) | H2O + 1-octadec-11-enoyl-sn-glycerol 3-phosphate → Octadecenoate (n-C18:1) + H+ + Glycerol 3-phosphate | periplasm | - | fig|222.450.peg.4408 | -
Phospholipase A2 (phosphatidylethanolamine, n-C12:0) (periplasm) | H2O + Phosphatidylethanolamine (didodecanoyl, n-C12:0) → H+ + 1-Acyl-sn-glycero-3-phosphoethanolamine (n-C12:0) + Dodecanoate (n-C12:0) | periplasm | - | fig|222.450.peg.3145 | -
Lysophospholipase L1 (2-acylglycerophosphoethanolamine, n-C12:0) (periplasm) | H2O + 1-Acyl-sn-glycero-3-phosphoethanolamine (n-C12:0) → H+ + Sn-Glycero-3-phosphoethanolamine + Dodecanoate (n-C12:0) | periplasm | - | fig|222.450.peg.4408 | -
Glycerophosphodiester phosphodiesterase (Glycerophosphoethanolamine) | H2O + Sn-Glycero-3-phosphoethanolamine → H+ + Glycerol 3-phosphate + Ethanolamine | periplasm | 3.1.4.46, 3.1.4.2 | fig|222.450.peg.4405 | -
Lysophospholipase L1 (2-acylglycerophosphoglycerol, n-C14:0) (periplasm) | H2O + 1-Acyl-sn-glycero-3-phosphoglycerol (n-C14:0) → H+ + Tetradecanoate (n-C14:0) + Glycerophosphoglycerol | periplasm | - | fig|222.450.peg.4408 | -
Lysophospholipase L1 (2-acylglycerophosphoethanolamine, n-C16:1) (periplasm) | H2O + 1-Acyl-sn-glycero-3-phosphoethanolamine (n-C16:1) → H+ + Sn-Glycero-3-phosphoethanolamine + Hexadecenoate (n-C16:1) | periplasm | - | fig|222.450.peg.4408 | -
Lysophospholipase L1 (2-acylglycerophosphoethanolamine, n-C14:0) (periplasm) | H2O + 1-Acyl-sn-glycero-3-phosphoethanolamine (n-C14:0) → H+ + Sn-Glycero-3-phosphoethanolamine + Tetradecanoate (n-C14:0) | periplasm | - | fig|222.450.peg.4408 | -
Lysophospholipase L1 (2-acylglycerophosphoglycerol, n-C12:0) (periplasm) | H2O + 1-Acyl-sn-glycero-3-phosphoglycerol (n-C12:0) → H+ + Glycerophosphoglycerol + Dodecanoate (n-C12:0) | periplasm | - | fig|222.450.peg.4408 | -
Lysophospholipase L1 (2-acylglycerophosphoglycerol, n-C16:1) (periplasm) | H2O + 1-Acyl-sn-glycero-3-phosphoglycerol (n-C16:1) → H+ + Glycerophosphoglycerol + Hexadecenoate (n-C16:1) | periplasm | - | fig|222.450.peg.4408 | -
Lysophospholipase L1 (2-acylglycerophosphoglycerol, n-C16:0) (periplasm) | H2O + 1-Acyl-sn-glycero-3-phosphoglycerol (n-C16:0) → Hexadecanoate (n-C16:0) + H+ + Glycerophosphoglycerol | periplasm | - | fig|222.450.peg.4408 | -
Lysophospholipase L1 (2-acylglycerophosphoethanolamine, n-C18:1) (periplasm) | H2O + 1-Acyl-sn-glycero-3-phosphoethanolamine (n-C18:1) → Octadecenoate (n-C18:1) + H+ + Sn-Glycero-3-phosphoethanolamine | periplasm | - | fig|222.450.peg.4408 | -
Lysophospholipase L1 (2-acylglycerophosphoethanolamine, n-C18:0) (periplasm) | H2O + 1-Acyl-sn-glycero-3-phosphoethanolamine (n-C18:0) → H+ + Sn-Glycero-3-phosphoethanolamine + Octadecanoate (n-C18:0) | periplasm | - | fig|222.450.peg.4408 | -
Lysophospholipase L1 (2-acylglycerophosphoethanolamine, n-C16:0) (periplasm) | H2O + 1-Acyl-sn-glycero-3-phosphoethanolamine (n-C16:0) → Hexadecanoate (n-C16:0) + H+ + Sn-Glycero-3-phosphoethanolamine | periplasm | - | fig|222.450.peg.4408 | -
Lysophospholipase L1 (2-acylglycerophosphoethanolamine, n-C14:1) (periplasm) | H2O + 1-Acyl-sn-glycero-3-phosphoethanolamine (n-C14:1) → H+ + Sn-Glycero-3-phosphoethanolamine + Tetradecenoate (n-C14:1) | periplasm | - | fig|222.450.peg.4408 | -
Lysophospholipase L1 (2-acylglycerophosphoglycerol, n-C18:1) (periplasm) | H2O + 1-Acyl-sn-glycero-3-phosphoglycerol (n-C18:1) → Octadecenoate (n-C18:1) + H+ + Glycerophosphoglycerol | periplasm | - | fig|222.450.peg.4408 | -
Lysophospholipase L1 (2-acylglycerophosphoglycerol, n-C18:0) (periplasm) | H2O + 1-Acyl-sn-glycero-3-phosphoglycerol (n-C18:0) → H+ + Octadecanoate (n-C18:0) + Glycerophosphoglycerol | periplasm | - | fig|222.450.peg.4408 | -
Phospholipase A1 (phosphatidylethanolamine, n-C18:0) (periplasm) | H2O + Phosphatidylethanolamine (dioctadecanoyl, n-C18:0) → H+ + Octadecanoate (n-C18:0) + 2-Acyl-sn-glycero-3-phosphoethanolamine (n-C18:0) | periplasm | 3.1.1.32 | fig|222.450.peg.3145 | -
Phospholipase A1 (phosphatidylethanolamine, n-C16:0) (periplasm) | H2O + Phosphatidylethanolamine (dihexadecanoyl, n-C16:0) → Hexadecanoate (n-C16:0) + H+ + 2-Acyl-sn-glycero-3-phosphoethanolamine (n-C16:0) | periplasm | 3.1.1.32 | fig|222.450.peg.3145 | -
Phospholipase A1 (phosphatidylethanolamine, n-C14:0) (periplasm) | Phosphatidylethanolamine (ditetradecanoyl, n-C14:0) + H2O → 2-Acyl-sn-glycero-3-phosphoethanolamine (n-C14:0) + H+ + Tetradecanoate (n-C14:0) | periplasm | - | fig|222.450.peg.3145 | -